A KEGG organism pathway
Organism: Novosphingobium sp. Gsoil 351 (Prokaryotes > Bacteria > Alphaproteobacteria > Novosphingobium)
The steps and any description are KEGG's general ones. This genome's genes are matched to them by orthology.
Only part of this genome's gene assignments is listed here.

Reactions:
L-Tyrosine <=> 3-(4-Hydroxyphenyl)pyruvate. L-Tyrosine + 2-Oxoglutarate <=> 3-(4-Hydroxyphenyl)pyruvate + L-Glutamate (R00734, EC 2.6.1.1, 2.6.1.57, 2.6.1.9). Catalysed by aspartate aminotransferase: GKE62_07945, GKE62_08315; histidinol-phosphate aminotransferase: GKE62_11330; aromatic-amino-acid transaminase: GKE62_17940.

The pathway described above: Novobiocin biosynthesis - Novosphingobium sp. Gsoil 351
KEGG pathway nog00401
Class: Metabolism > Biosynthesis of other secondary metabolites
